# Pyrimidine metabolism - Wolbachia endosymbiont of Litomosoides sigmodontis
KEGG pathway wel00240
Organism: Wolbachia endosymbiont of Litomosoides sigmodontis (Prokaryotes > Bacteria > Alphaproteobacteria > Wolbachia)
Derived from the reference map by orthology, which does not show that the pathway is active here.
Class: Metabolism > Nucleotide metabolism

[Pyrimidine deoxyribonucleotide biosynthesis, UDP => dTTP (module M00938, complete in this genome)]
(1) UDP => dUDP. dUDP + Thioredoxin disulfide + H2O <=> Thioredoxin + UDP (R02018, EC 1.17.4.1). Catalysed by ribonucleoside-diphosphate reductase alpha chain: GOY07_01355; ribonucleoside-diphosphate reductase beta chain: GOY07_01295.
(2) dUDP <=> dUTP. ATP + dUDP <=> ADP + dUTP (R02331, EC 2.7.4.6). Catalysed by nucleoside-diphosphate kinase: GOY07_03625.
(3) dUTP => dUMP. dUTP + H2O <=> dUMP + Diphosphate (R02100, EC 3.6.1.23). Catalysed by dUTP diphosphatase: GOY07_00985.
(4) dUMP => dTMP. 5,10-Methylenetetrahydrofolate + dUMP + NADPH + H+ <=> Tetrahydrofolate + dTMP + NADP+ (R06613, EC 2.1.1.148). Catalysed by thymidylate synthase (FAD): GOY07_03060.
(5) dTMP => dTDP. ATP + dTMP <=> ADP + dTDP (R02094, EC 2.7.4.9). Catalysed by dTMP kinase: GOY07_03965.
(6) dTDP <=> dTTP. ATP + dTDP <=> ADP + dTTP (R02093, EC 2.7.4.6). Catalysed by nucleoside-diphosphate kinase: GOY07_03625.

[Pyrimidine ribonucleotide biosynthesis, UMP => UDP/UTP,CDP/CTP (module M00052, complete in this genome)]
(1) UMP <=> UDP. ATP + UMP <=> ADP + UDP (R00158, EC 2.7.4.22). Catalysed by uridylate kinase: GOY07_01850.
(2) UDP <=> UTP. ATP + UDP <=> ADP + UTP (R00156, EC 2.7.4.6). Catalysed by nucleoside-diphosphate kinase: GOY07_03625.
(3) UTP => CTP. ATP + UTP + Ammonia <=> ADP + Orthophosphate + CTP (R00571, EC 6.3.4.2). Catalysed by CTP synthase: GOY07_02185. Alternatively: ATP + UTP + L-Glutamine + H2O <=> ADP + Orthophosphate + CTP + L-Glutamate (R00573, EC 6.3.4.2). Catalysed by CTP synthase: GOY07_02185.
(4) CTP <=> CDP. ATP + CDP <=> ADP + CTP (R00570, EC 2.7.4.6). Catalysed by nucleoside-diphosphate kinase: GOY07_03625.

[Deoxyribonucleotide biosynthesis, ADP/GDP/CDP/UDP => dATP/dGTP/dCTP/dUTP (module M00053, complete in this genome)]
(1) ADP => dADP. dADP + Thioredoxin disulfide + H2O <=> Thioredoxin + ADP (R02017, EC 1.17.4.1). Catalysed by ribonucleoside-diphosphate reductase alpha chain: GOY07_01355; ribonucleoside-diphosphate reductase beta chain: GOY07_01295.
(2) dADP => dATP. ATP + dADP <=> ADP + dATP (R01137, EC 2.7.4.6). Catalysed by nucleoside-diphosphate kinase: GOY07_03625.
(3) New starting compound: GDP => dGDP. dGDP + Thioredoxin disulfide + H2O <=> GDP + Thioredoxin (R02019, EC 1.17.4.1). Catalysed by ribonucleoside-diphosphate reductase alpha chain: GOY07_01355; ribonucleoside-diphosphate reductase beta chain: GOY07_01295.
(4) dGDP => dGTP. ATP + dGDP <=> ADP + dGTP (R01857, EC 2.7.4.6). Catalysed by nucleoside-diphosphate kinase: GOY07_03625.
(5) New starting compound: CDP => dCDP. dCDP + Thioredoxin disulfide + H2O <=> Thioredoxin + CDP (R02024, EC 1.17.4.1). Catalysed by ribonucleoside-diphosphate reductase alpha chain: GOY07_01355; ribonucleoside-diphosphate reductase beta chain: GOY07_01295.
(6) dCDP <=> dCTP. ATP + dCDP <=> ADP + dCTP (R02326, EC 2.7.4.6). Catalysed by nucleoside-diphosphate kinase: GOY07_03625.
(7) New starting compound: UDP => dUDP. Reaction R02018 (GOY07_01355, GOY07_01295), as in step 1 of module M00938.
(8) dUDP <=> dUTP. Reaction R02331 (GOY07_03625), as in step 2 of module M00938.

[De novo pyrimidine biosynthesis, glutamine (+ PRPP) => UMP (module M00051, partly present)]
(1) L-Glutamine => Carbamoyl phosphate. 2 ATP + L-Glutamine + HCO3- + H2O <=> 2 ADP + Orthophosphate + L-Glutamate + Carbamoyl phosphate (R00575, EC 6.3.5.5). Catalysed by carbamoyl-phosphate synthase large subunit: carB (GOY07_01755); carbamoyl-phosphate synthase small subunit: carA (GOY07_02710).
(2) Carbamoyl phosphate => N-Carbamoyl-L-aspartate. Carbamoyl phosphate + L-Aspartate <=> Orthophosphate + N-Carbamoyl-L-aspartate (R01397, EC 2.1.3.2). Catalysed by aspartate carbamoyltransferase catalytic subunit: GOY07_00705.
(3) N-Carbamoyl-L-aspartate <=> (S)-Dihydroorotate. (S)-Dihydroorotate + H2O <=> N-Carbamoyl-L-aspartate (R01993, EC 3.5.2.3). Catalysed by dihydroorotase: GOY07_03325.
(4) (S)-Dihydroorotate <=> Orotate. (S)-Dihydroorotate + Quinone <=> Orotate + Hydroquinone (R01868, EC 1.3.5.2). Catalysed by dihydroorotate dehydrogenase: GOY07_00585.
(5) Orotate + 5-Phospho-alpha-D-ribose 1-diphosphate <=> Orotidine 5'-phosphate. Orotidine 5'-phosphate + Diphosphate <=> Orotate + 5-Phospho-alpha-D-ribose 1-diphosphate (R01870, EC 2.4.2.10). Catalysed by orotate phosphoribosyltransferase: GOY07_01895.
(6) Orotidine 5'-phosphate => UMP. Orotidine 5'-phosphate <=> UMP + CO2 (R00965, EC 4.1.1.23). Catalysed by orotidine-5'-phosphate decarboxylase: pyrF (GOY07_01750).

[Further reactions]
* UMP => Uridine. UMP + H2O <=> Uridine + Orthophosphate (R00963, EC 3.1.3.5). Catalysed by 5'/3'-nucleotidase: surE (GOY07_00945).
* dUMP => dUDP. ATP + dUMP <=> ADP + dUDP (R02098, EC 2.7.4.9). Catalysed by dTMP kinase: GOY07_03965.
* dUMP => Deoxyuridine. dUMP + H2O <=> Deoxyuridine + Orthophosphate (R02102, EC 3.1.3.5). Catalysed by 5'/3'-nucleotidase: surE.
* dTMP => Thymidine. dTMP + H2O <=> Thymidine + Orthophosphate (R01569, EC 3.1.3.5). Catalysed by 5'/3'-nucleotidase: surE.
* dTTP => dTMP. dTTP + H2O <=> dTMP + Diphosphate (R11323, EC 3.6.1.-). Catalysed by nucleoside triphosphate pyrophosphatase: maf (GOY07_01615).
* UTP => UMP. UTP + H2O <=> UMP + Diphosphate (R00662, EC 3.6.1.-). Catalysed by nucleoside triphosphate pyrophosphatase: maf.
* CTP => CMP. CTP + H2O <=> CMP + Diphosphate (R00515, EC 3.6.1.-). Catalysed by nucleoside triphosphate pyrophosphatase: maf.
* CMP => Cytidine. CMP + H2O <=> Cytidine + Orthophosphate (R00511, EC 3.1.3.5). Catalysed by 5'/3'-nucleotidase: surE.
* dCMP => Deoxycytidine. dCMP + H2O <=> Deoxycytidine + Orthophosphate (R01664, EC 3.1.3.5). Catalysed by 5'/3'-nucleotidase: surE.
* 2'-Deoxy-5-hydroxymethylcytidine-5'-diphosphate => 2'-Deoxy-5-hydroxymethylcytidine-5'-triphosphate. 2'-Deoxy-5-hydroxymethylcytidine-5'-diphosphate + ATP <=> 2'-Deoxy-5-hydroxymethylcytidine-5'-triphosphate + ADP (R00139, EC 2.7.4.6). Catalysed by nucleoside-diphosphate kinase: GOY07_03625.
* dCTP => dUTP. dCTP + H2O <=> dUTP + Ammonia (R02325, EC 3.5.4.13). Catalysed by dCTP deaminase: GOY07_01255.
* 3'-UMP => Uridine. 3'-UMP + H2O <=> Uridine + Orthophosphate (R01877, EC 3.1.3.6). Catalysed by 5'/3'-nucleotidase: surE.
* 3'-CMP => Cytidine. 3'-CMP + H2O <=> Cytidine + Orthophosphate (R02370, EC 3.1.3.6). Catalysed by 5'/3'-nucleotidase: surE.

[Modules complete in this genome]
* Pyrimidine ribonucleotide biosynthesis, UMP => UDP/UTP,CDP/CTP (M00052)
* Deoxyribonucleotide biosynthesis, ADP/GDP/CDP/UDP => dATP/dGTP/dCTP/dUTP (M00053)
* Pyrimidine deoxyribonucleotide biosynthesis, UDP => dTTP (M00938)
